One subsystem of SRR9274988.asm1 (Gibbons-Lab/2021_microbiome_course_data), a genome-scale metabolic model of an organism or community that the file does not name: 5 reactions.
The model file names no subsystems; reactions are grouped by the subsystem or pathway that their identifiers have in BiGG, VMH, KEGG or MetaCyc, so a group may be only a fragment of its pathway.

- Acetamide [extracellular space] => Acetamide [cytosol]. Acetamide transport, extracellular, no gene assigned.
- Biotin [cytosol] <=> Biotin [extracellular space]. Release of biotin across the basolatral membrane, no gene assigned.
- 4,5-dihydroxy-2,3-pentanedione [cytosol] => 4,5-dihydroxy-2,3-pentanedione [extracellular space]. DHPt, no gene assigned.
- Isobutanol [cytosol] => Isobutanol [extracellular space]. IBTOLt, no gene assigned.
- Thiamin [extracellular space] <=> Thiamin [cytosol]. Thiamine transprot (passive - red blood cell), no gene assigned.

Subsystem: Transport of unknown mechanism